1234 (emmaatlls/git_repository_emma): Glyoxylate and dicarboxylate metabolism
Organism: an organism or community that the file does not name
7 reactions and 15 genes.
The model file names no subsystems; reactions are grouped by the subsystem or pathway that their identifiers have in BiGG, VMH, KEGG or MetaCyc, so a group may be only a fragment of its pathway.

1. 2-dehydro-3-deoxy-phosphogluconate aldolase, EC 4.1.3.16, 4.1.3.42
   4 Hydroxy 2 oxoglutarate ⇌ Glyoxylate + Pyruvate  (cytosol)
   Genes: ECPGAH_02660
   Rhea 18169, 18170; KEGG R00470; MetaNetX MNXR97219

2. Glyoxylate oxidase
   Glyoxylate + H2O + NAD+ → 2 H+ + NADH + Oxalate  (cytosol)
   Genes: ECPGAH_05442
   MetaNetX MNXR100304

3. Serine-glyoxilate aminotransferase, EC 2.6.1.45
   Glyoxylate + L-Serine ⇌ Glycine + Hydroxypyruvate  (cytosol)
   Rhea 19125, 19126; KEGG R00588; MetaNetX MNXR104361

4. Glycine oxidase, EC 1.4.3.19, 1.4.3.3
   Glycine + H2O + O2 → Glyoxylate + Hydrogen peroxide + Ammonium  (cytosol)
   Genes: ECPGAH_03107 or ECPGAH_05455 or ECPGAH_05461
   Rhea 11532, 11533; KEGG R00366; MetaNetX MNXR100352

5. Glycolate oxidase, EC 1.1.3.15
   Glycolate + O2 → Glyoxylate + Hydrogen peroxide  (cytosol)
   Genes: ECPGAH_02984 or ECPGAH_05895 or (ECPGAH_00931 and ECPGAH_00932 and ECPGAH_00933)
   Rhea 25311, 25312; KEGG R00475; MetaNetX MNXR100338

6. (3R)-3-Hydroxybutanoyl-CoA hydro-lyase, EC 4.2.1.55
   (R)-3-Hydroxybutyryl-CoA ⇌ Crotonoyl-CoA + H2O  (cytosol)
   Genes: ECPGAH_01637 or ECPGAH_02716 or ECPGAH_03724 or ECPGAH_05380
   MetaNetX MNXR94890

7. Tartronate semialdehyde reductase (NADP)
   2-Hydroxy-3-oxopropanoate + H+ + NADPH → (R)-Glycerate + NADP+  (cytosol)
   Genes: ECPGAH_04877

Genes: ECPGAH_02660, ECPGAH_05442, ECPGAH_02984, ECPGAH_05895, ECPGAH_00931, ECPGAH_00932, ECPGAH_00933, ECPGAH_03107, ECPGAH_05455, ECPGAH_05461, ECPGAH_01637, ECPGAH_02716, ECPGAH_03724, ECPGAH_05380, ECPGAH_04877